Path2Models BMID000000141399: Reactions with no subsystem (part 1 of 5)
Organism: Dechloromonas aromatica (strain RCB)
687 reactions and 527 genes.

1. R05062, EC 1.1.2.8, 1.1.99.8
   prop-2-ynal + pyrroloquinoline quinol(3-) ⇌ prop-2-yn-1-ol + pyrroloquinoline quinone  (intracellular)
   Genes: Daro_1023

2. hydrogen:ferredoxin oxidoreductase, EC 1.12.7.2, 1.12.99.-
   2 H(+) + reduced ferredoxin ⇌ oxidized ferredoxin + H2  (intracellular)
   Genes: Daro_3961 or MetaCyc_GI5B_4050_MONOMER or MetaCyc_GI5B_4051_MONOMER

3. MNXR61479_i, EC 1.2.7.2
   CO(2) + reduced ferredoxin + propanoyl-CoA ⇌ CoA + 2-oxobutanoate + oxidized ferredoxin  (intracellular)
   Genes: MetaCyc_GI5B_2847_MONOMER

4. 3-(indol-3-yl)pyruvate:ferredoxin oxidoreductase (decarboxylating,CoA-indole-acetylating), EC 1.2.7.8
   CO(2) + reduced ferredoxin + indol-3-ylacetyl-CoA(4-) ⇌ CoA + oxidized ferredoxin + 3-(indol-3-yl)pyruvate  (intracellular)
   Genes: MetaCyc_GI5B_276_MONOMER or MetaCyc_GI5B_461_MONOMER

5. MNXR61480_i, EC 1.2.7.3
   CO(2) + 2 reduced ferredoxin + succinyl-CoA ⇌ CoA + 2 oxidized ferredoxin + 2-oxoglutarate  (intracellular)

6. 2-Oxoglutarate dehydrogenase complex, EC 1.2.1.52, 1.2.4.2, 1.8.1.4, 2.3.1.61
   CoA + 2-oxoglutarate + NAD(+) ⇌ NADH(2-) + CO(2) + succinyl-CoA(5-)  (intracellular)
   Genes: Daro_0440 or Daro_2857 or Daro_2858 or Daro_2859

7. pyruvate:NAD+ 2-oxidoreductase (CoA-acetylating), EC 1.2.1.-, 1.2.1.51, 1.2.4.1, 1.8.1.4, 2.3.1.12
   CoA + pyruvate + NAD(+) ⇌ NADH(2-) + CO(2) + acetyl-CoA(4-)  (intracellular)
   Genes: Daro_0440 or Daro_0441 or Daro_0442 or Daro_2096 or Daro_2857 or Daro_3700 or Daro_3701 or MetaCyc_GI5B_456_MONOMER

8. Acetyl-CoA:carbon-dioxide ligase (ADP-forming), EC 6.4.1.2
   acetyl-CoA(4-) + Carboxybiotin-carboxyl-carrier protein ⇌ malonyl-CoA(5-) + Holo-[carboxylase]  (intracellular)
   Genes: Daro_0844 or Daro_0872 or Daro_3938 or Daro_3939

9. biotin-carboxyl-carrier-protein:carbon-dioxide ligase (ADP-forming), EC 6.3.4.14
   ATP + bicarbonate + Holo-[carboxylase] ⇌ Carboxybiotin-carboxyl-carrier protein + ADP + phosphate  (intracellular)
   Genes: Daro_3938 or Daro_0844 or Daro_0872 or Daro_3939

10. TDPFUCACTRANS-RXN.c, EC 2.3.1.-, 2.3.1.210
   H(+) + CoA + dTDP-4-acetamido-4,6-dideoxy-D-galactose ⇌ dTDP-4-amino-4,6-dideoxy-D-galactose + acetyl-CoA(4-)  (intracellular)

11. dTDP-4-amino-4,6-dideoxy-D-galactose:2-oxoglutarate aminotransferase, EC 2.6.1.-, 2.6.1.59
   dTDP-4-amino-4,6-dideoxy-D-galactose + 2-oxoglutarate ⇌ dTDP-4-dehydro-6-deoxy-alpha-D-glucose + L-glutamate  (intracellular)
   Genes: MetaCyc_GI5B_1285_MONOMER

12. MNXR37110_i, EC 6.3.2.17
   ATP + an N10-formyl-tetrahydrofolate + L-glutamate ⇌ ADP + an N10-formyl-tetrahydrofolate + phosphate  (intracellular)
   Genes: MetaCyc_GI5B_907_MONOMER

13. MNXR22733_i, EC 3.5.4.9
   5,10-methenyl-tetrahydropteroyl-[γ-Glu](n) + H2O ⇌ an N10-formyl-tetrahydrofolate  (intracellular)
   Genes: MetaCyc_GI5B_462_MONOMER

14. MNXR37935_i, EC 6.3.2.17
   a 5,10-methylene-tetrahydrofolate + ATP + L-glutamate ⇌ a 5,10-methylene-tetrahydrofolate + ADP + phosphate  (intracellular)
   Genes: MetaCyc_GI5B_907_MONOMER

15. MNXR37108_i, EC 6.3.2.17
   a tetrahydrofolate-glutamate + ATP + L-glutamate ⇌ a tetrahydrofolate-glutamate + ADP + phosphate  (intracellular)
   Genes: MetaCyc_GI5B_907_MONOMER

16. MNXR63614_i, EC 6.3.5.11
   2 H2O + 2 ATP + 2 L-glutamine zwitterion + cobyrinate ⇌ 3 H(+) + 2 ADP + 2 L-glutamate + 2 phosphate + cob(II)yrinic acid a,c diamide(4-)  (intracellular)
   Genes: MetaCyc_GI5B_830_MONOMER

17. MNXR62101_i, EC 1.16.8.1
   3 H(+) + flavin mononucleotide + 2 cob(I)yrinate a,c-diamide ⇌ FMNH2 + 2 cob(II)yrinic acid a,c diamide(4-)  (intracellular)
   Genes: MetaCyc_GI5B_147_MONOMER

18. MNXR23444_i, EC 1.14.99.40
   H(+) + NADH(2-) + FMNH2 + dioxygen ⇌ 5,6-dimethylbenzimidazole + D-erythrose 4-phosphate(2-) + unknown + NAD(+)  (intracellular)
   Genes: MetaCyc_GI5B_147_MONOMER

19. MNXR24134_i
   selenophosphate + tRNA containing 5-methylaminomethyl-2-thiouridylate ⇌ tRNA containing 5-methylaminomethyl-2-selenouridine + unknown  (intracellular)
   Genes: MetaCyc_GI5B_2784_MONOMER

20. 2-Propyn-1-al:NAD+ oxidoreductase, EC 1.2.1.3
   H2O + prop-2-ynal + NAD(+) ⇌ 2 H(+) + NADH(2-) + propynoate  (intracellular)
   Genes: Daro_1008

21. Hydrogen:NAD+ oxidoreductase, EC 1.12.1.2, 1.8.1.15
   H(+) + NADH(2-) ⇌ NAD(+) + H2  (intracellular)
   Genes: Daro_0979 or Daro_0980 or Daro_0982 or MetaCyc_GI5B_4050_MONOMER or MetaCyc_GI5B_4051_MONOMER

22. R09094
   H(+) + formate ⇌ CO(2) + H2  (intracellular)
   Genes: Daro_1816 or Daro_1817 or Daro_1818 or MetaCyc_GI5B_846_MONOMER

23. 2-oxoglutarate:[dihydrolipoyllysine-residue succinyltransferase]-lipoyllysine 2-oxidoreductase (decarboxylating, acceptor-succinylating), EC 1.2.4.2
   2 H(+) + 2-oxoglutarate + Enzyme N6-(lipoyl)lysine ⇌ CO(2) + [Dihydrolipoyllysine-residue succinyltransferase] S-succinyldihydrolipoyllysine  (intracellular)
   Genes: Daro_0440 or Daro_2857 or Daro_2858 or Daro_2859

24. RXN-13158.c, EC 1.1.1.85
   NAD(+) + (2R,3S)-3-isopropylmalate(2-) ⇌ NADH(2-) + CO(2) + 4-methyl-2-oxopentanoate  (intracellular)
   Genes: Daro_0864 or Daro_3775 or MetaCyc_GI5B_898_MONOMER or MetaCyc_GI5B_3853_MONOMER

25. MNXR61998_i, EC 1.2.4.4
   H(+) + 4-methyl-2-oxopentanoate + an [apo BCAA dehydrogenase E2 protein] N6-lipoyl-L-lysine ⇌ a [apo BCAA dehydrogenase E2 protein] N6-S-[3-methylbutanoyl]dihydrolipoyl-L-lysine + CO(2)  (intracellular)

26. MNXR61993_i, EC 2.3.1.168
   a [apo BCAA dehydrogenase E2 protein] N6-S-[3-methylbutanoyl]dihydrolipoyl-L-lysine + CoA ⇌ an [apo BCAA dehydrogenase E2 protein] N6-dihydrolipoyl-L-lysine + isovaleryl-CoA  (intracellular)

27. MNXR37192_i, EC 2.3.1.168
   2-methylbutanoyl-CoA + an [apo BCAA dehydrogenase E2 protein] N6-dihydrolipoyl-L-lysine ⇌ [lipoamide acyltransferase] N6-S-[2-methylbutanoyl]dihydrolipoyl-L-lysine + CoA  (intracellular)

28. MNXR20554_i, EC 1.2.4.4
   (S)-3-methyl-2-oxovalerate + an [apo BCAA dehydrogenase E2 protein] N6-lipoyl-L-lysine ⇌ [lipoamide acyltransferase] N6-S-[2-methylbutanoyl]dihydrolipoyl-L-lysine + CO(2)  (intracellular)

29. acetone:carbon-dioxide ligase (AMP-forming), EC 6.4.1.6
   3 H(+) + AMP + acetoacetate + 2 phosphate ⇌ CO(2) + 2 H2O + ATP + acetone  (intracellular)
   Genes: MetaCyc_GI5B_1053_MONOMER or MetaCyc_GI5B_1054_MONOMER or MetaCyc_GI5B_1055_MONOMER

30. MNXR61944_i, EC 2.3.1.86
   H(+) + NADH(2-) + acetyl-CoA(4-) + NADPH + malonyl-CoA ⇌ CoA + CO(2) + acyl-CoA + NADP(+) + NAD(+)  (intracellular)
   Genes: MetaCyc_GI5B_235_MONOMER or MetaCyc_GI5B_930_MONOMER or MetaCyc_GI5B_2414_MONOMER

31. 4-(phosphonooxy)threonine:NAD oxidoreductase, EC 1.1.1.262
   NADH(2-) + 3-ammonio-2-oxopropyl phosphate(1-) + CO(2) ⇌ 4-(phosphonooxy)-L-threonine + NAD(+)  (intracellular)
   Genes: MetaCyc_GI5B_3733_MONOMER

32. L-Histidinol:NAD+ oxidoreductase, EC 1.1.1.23
   3 H(+) + 2 NADH(2-) + L-histidine zwitterion ⇌ L-histidinol(1+) + H2O + 2 NAD(+)  (intracellular)
   Genes: Daro_3387 or MetaCyc_GI5B_3462_MONOMER

33. MNXR62045_i, EC 1.6.5.3
   5 H(+) + NADH(2-) + L-glutamine residue ⇌ 4 H(+) + an ubiquinol + NAD(+)  (intracellular)
   Genes: MetaCyc_GI5B_583_MONOMER or MetaCyc_GI5B_584_MONOMER or MetaCyc_GI5B_984_MONOMER or MetaCyc_GI5B_993_MONOMER or MetaCyc_GI5B_1014_MONOMER or MetaCyc_GI5B_2959_MONOMER or MetaCyc_GI5B_985_MONOMER or MetaCyc_GI5B_986_MONOMER or MetaCyc_GI5B_987_MONOMER or MetaCyc_GI5B_988_MONOMER or MetaCyc_GI5B_990_MONOMER or MetaCyc_GI5B_992_MONOMER or MetaCyc_GI5B_994_MONOMER or MetaCyc_GI5B_996_MONOMER or MetaCyc_GI5B_997_MONOMER

34. MNXR63948_i, EC 1.3.5.2, 1.3.99.11
   (S)-dihydroorotate + L-glutamine residue ⇌ an ubiquinol + orotate  (intracellular)
   Genes: MetaCyc_GI5B_1207_MONOMER or MetaCyc_GI5B_2910_MONOMER

35. MNXR63912_i, EC 1.6.5.3, 1.6.5.9
   H(+) + NADH(2-) + L-glutamine residue ⇌ an ubiquinol + NAD(+)  (intracellular)
   Genes: MetaCyc_GI5B_583_MONOMER or MetaCyc_GI5B_984_MONOMER or MetaCyc_GI5B_993_MONOMER or MetaCyc_GI5B_1014_MONOMER

36. MNXR62394_i, EC 1.2.5.1
   H2O + pyruvate + L-glutamine residue ⇌ CO(2) + an ubiquinol + acetate  (intracellular)
   Genes: MetaCyc_GI5B_456_MONOMER

37. MNXR63900_i, EC 1.1.5.3
   L-glutamine residue + sn-glycerol 3-phosphate(2-) ⇌ an ubiquinol + glycerone phosphate  (intracellular)
   Genes: MetaCyc_GI5B_1978_MONOMER

38. MNXR61470_i, EC 1.5.5.1
   a reduced electron-transfer flavoprotein + L-glutamine residue ⇌ an ubiquinol + an oxidized electron-transfer flavoprotein  (intracellular)
   Genes: MetaCyc_GI5B_1993_MONOMER

39. MNXR64189_i, EC 1.3.5.1
   succinate(2-) + L-glutamine residue ⇌ an ubiquinol + fumarate(2-)  (intracellular)
   Genes: MetaCyc_GI5B_1978_MONOMER or MetaCyc_GI5B_1830_MONOMER or MetaCyc_GI5B_1831_MONOMER or MetaCyc_GI5B_2933_MONOMER or MetaCyc_GI5B_2934_MONOMER or MetaCyc_GI5B_2935_MONOMER or MetaCyc_GI5B_2936_MONOMER

40. MNXR61961_i, EC 1.1.5.2
   beta-D-glucose + L-glutamine residue ⇌ an ubiquinol + D-glucono-1,5-lactone  (intracellular)

41. MNXR63940_i, EC 1.7.99.4
   nitrite + H2O + L-glutamine residue ⇌ an ubiquinol + nitrate  (intracellular)
   Genes: MetaCyc_GI5B_2649_MONOMER or MetaCyc_GI5B_3916_MONOMER

42. MNXR61449_i, EC 1.10.2.2
   2 a reduced c-type cytochrome + L-glutamine residue ⇌ an ubiquinol + 2 ferricytochrome c  (intracellular)

43. MNXR21696_i, EC 2.1.1.64
   H(+) + an ubiquinol + S-adenosyl-L-homocysteine ⇌ S-adenosyl-L-methionine + a demethylated ubiquinol  (intracellular)
   Genes: MetaCyc_GI5B_1270_MONOMER

44. R02961, EC 2.1.1.72
   H(+) + DNA-6-Methyl-Amino-Purines + S-adenosyl-L-homocysteine ⇌ DNA-Adenines + S-adenosyl-L-methionine  (intracellular)
   Genes: MetaCyc_GI5B_3760_MONOMER

45. MNXR61481_i, EC 2.1.1.113
   H(+) + S-adenosyl-L-homocysteine + a DNA-N4-methylcytosine ⇌ DNA-Cytosines + S-adenosyl-L-methionine  (intracellular)
   Genes: MetaCyc_GI5B_3760_MONOMER

46. S-adenosyl-L-methionine:tRNA 5-methylaminomethyl-2-thiouridine methyltransferase, EC 2.1.1.61
   H(+) + S-adenosyl-L-homocysteine + tRNA containing 5-methylaminomethyl-2-thiouridylate ⇌ S-adenosyl-L-methionine + a tRNA containing 5-aminomethyl-2-thiouridine  (intracellular)
   Genes: MetaCyc_GI5B_2921_MONOMER

47. MNXR9219_i, EC 2.1.1.196
   2 H(+) + S-adenosyl-L-methionine + cobalt-precorrin-7 ⇌ CO(2) + S-adenosyl-L-homocysteine + cobalt-precorrin-8x  (intracellular)
   Genes: MetaCyc_GI5B_1741_MONOMER

48. MNXR37818_i
   cobalt-precorrin-8x ⇌ cobyrinate  (intracellular)
   Genes: MetaCyc_GI5B_1743_MONOMER

49. MNXR49860_i, EC 2.8.1.-
   H(+) + S-adenosyl-L-homocysteine + 5'-deoxyadenosine + L-methionine zwitterion + an unsulfurated sulfur acceptor + 2-methylthio-N-6-isopentyl adenosine-37 tRNA ⇌ 2 S-adenosyl-L-methionine + N-6-isopentyl adenosine-37 tRNA + S-sulfanyl-[acceptor]  (intracellular)
   Genes: MetaCyc_GI5B_3603_MONOMER

50. MNXR49040_i, EC 2.8.1.6
   H(+) + biotin + 2 5'-deoxyadenosine + 2 L-methionine zwitterion + an unsulfurated sulfur acceptor ⇌ dethiobiotin(1-) + 2 S-adenosyl-L-methionine + S-sulfanyl-[acceptor]  (intracellular)
   Genes: MetaCyc_GI5B_635_MONOMER

51. MNXR49618_i
   an L-cysteine desulfurase + S-sulfanyl-[acceptor] ⇌ an [L-cysteine desulfurase]-S-sulfanyl-L-cysteine + a sulfur acceptor  (intracellular)
   Genes: MetaCyc_GI5B_2007_MONOMER or MetaCyc_GI5B_2199_MONOMER

52. MNXR24160_i, EC 2.8.1.7
   L-cysteine zwitterion + an L-cysteine desulfurase ⇌ L-alanine zwitterion + an [L-cysteine desulfurase]-S-sulfanyl-L-cysteine  (intracellular)
   Genes: MetaCyc_GI5B_2007_MONOMER or MetaCyc_GI5B_2199_MONOMER

53. MNXR22265_i
   AMP + an L-cysteine desulfurase + a thiocarboxy-adenylated-[ThiS-Protein] ⇌ an [L-cysteine desulfurase]-S-sulfanyl-L-cysteine + a carboxy-adenylated-[ThiS sulfur-carrier protein]  (intracellular)

54. MNXR22178_i, EC 2.8.1.11
   a carboxy-adenylated small subunit of molybdopterin synthase + an [L-cysteine desulfurase]-S-sulfanyl-L-cysteine ⇌ a thiocarboxylated small subunit of molybdopterin synthase + AMP + an L-cysteine desulfurase  (intracellular)

55. MNXR63500_i, EC 2.8.1.12
   2 a small subunit of molybdopterin synthase + molybdopterin(3-) ⇌ 2 a thiocarboxylated small subunit of molybdopterin synthase + precursor Z + H2O  (intracellular)
   Genes: MetaCyc_GI5B_1838_MONOMER or MetaCyc_GI5B_2798_MONOMER

56. MNXR9544_i, EC 4.1.99.18
   diphosphate(3-) + precursor Z ⇌ GTP  (intracellular)
   Genes: MetaCyc_GI5B_2678_MONOMER

57. MNXR24016_i
   a ThiI sulfur-carrier protein + AMP + a thiocarboxy-adenylated-[ThiS-Protein] ⇌ a [ThiI sulfur-carrier protein]-S-sulfanylcysteine + a carboxy-adenylated-[ThiS sulfur-carrier protein]  (intracellular)

58. MNXR49832_i, EC 2.8.1.7
   L-cysteine zwitterion + a [ThiI sulfur-carrier protein]-L-cysteine ⇌ a [ThiI sulfur-carrier protein]-S-sulfanylcysteine + L-alanine zwitterion  (intracellular)
   Genes: MetaCyc_GI5B_2007_MONOMER or MetaCyc_GI5B_2199_MONOMER

59. MNXR62633_i, EC 2.8.1.7
   H(+) + L-cysteine zwitterion + a sulfur acceptor ⇌ L-alanine zwitterion + S-sulfanyl-[acceptor]  (intracellular)
   Genes: MetaCyc_GI5B_2007_MONOMER or MetaCyc_GI5B_2199_MONOMER

60. MNXR37414_i, EC 2.3.1.47
   H(+) + a pimelyl-[acp] + L-alanine zwitterion ⇌ 8-amino-7-oxononanoic acid zwitterion + CO(2) + holo-[acyl-carrier protein]  (intracellular)
   Genes: MetaCyc_GI5B_2968_MONOMER

61. MNXR37884_i, EC 2.3.1.41
   CO(2) + a 3-oxo-myristoyl-[acp] + holo-[acyl-carrier protein] ⇌ a dodecanoyl-[acp] + a malonyl-[acp]  (intracellular)
   Genes: MetaCyc_GI5B_235_MONOMER or MetaCyc_GI5B_930_MONOMER or MetaCyc_GI5B_2073_MONOMER or MetaCyc_GI5B_2077_MONOMER or MetaCyc_GI5B_2414_MONOMER or MetaCyc_GI5B_2431_MONOMER or MetaCyc_GI5B_4249_MONOMER or MetaCyc_GI5B_4264_MONOMER

62. MNXR37881_i, EC 2.3.1.41
   CO(2) + a 3-oxo-octanoyl-[acp] + holo-[acyl-carrier protein] ⇌ a malonyl-[acp] + a hexanoyl-[acp]  (intracellular)
   Genes: MetaCyc_GI5B_2073_MONOMER or MetaCyc_GI5B_2077_MONOMER or MetaCyc_GI5B_2431_MONOMER or MetaCyc_GI5B_4249_MONOMER or MetaCyc_GI5B_4264_MONOMER

63. MNXR24531_i, EC 2.3.1.41
   CoA + CO(2) + a 3-oxo-behenoyl-[acp] ⇌ icosanoyl-CoA(4-) + a malonyl-[acp]  (intracellular)
   Genes: MetaCyc_GI5B_1215_MONOMER or MetaCyc_GI5B_2437_MONOMER or MetaCyc_GI5B_2073_MONOMER or MetaCyc_GI5B_2077_MONOMER or MetaCyc_GI5B_2431_MONOMER or MetaCyc_GI5B_4249_MONOMER or MetaCyc_GI5B_4264_MONOMER

64. MNXR37882_i, EC 2.3.1.41
   CO(2) + a 3-oxo-decanoyl-[acp] + holo-[acyl-carrier protein] ⇌ an octanoyl-[acp] + a malonyl-[acp]  (intracellular)
   Genes: MetaCyc_GI5B_2073_MONOMER or MetaCyc_GI5B_2077_MONOMER or MetaCyc_GI5B_2431_MONOMER or MetaCyc_GI5B_4249_MONOMER or MetaCyc_GI5B_4264_MONOMER

65. MNXR23869_i, EC 1.3.1.39
   H(+) + NADPH + a trans oct-2-enoyl-[acp] ⇌ NADP(+) + an octanoyl-[acp]  (intracellular)

66. MNXR63794_i, EC 2.3.1.41
   H(+) + an octanoyl-[acp] + malonyl-CoA ⇌ CoA + CO(2) + a 3-oxo-decanoyl-[acp]  (intracellular)
   Genes: MetaCyc_GI5B_1215_MONOMER or MetaCyc_GI5B_2437_MONOMER or MetaCyc_GI5B_235_MONOMER or MetaCyc_GI5B_930_MONOMER or MetaCyc_GI5B_2073_MONOMER or MetaCyc_GI5B_2077_MONOMER or MetaCyc_GI5B_2414_MONOMER or MetaCyc_GI5B_2431_MONOMER or MetaCyc_GI5B_4249_MONOMER or MetaCyc_GI5B_4264_MONOMER

67. MNXR23871_i, EC 1.1.1.100
   H(+) + NADPH + a 3-oxo-decanoyl-[acp] ⇌ NADP(+) + an (R)-3-hydroxydecanoyl-[acp]  (intracellular)

68. MNXR20342_i, EC 4.2.1.59
   H2O + a trans-Δ2-decenoyl-[acp] ⇌ an (R)-3-hydroxydecanoyl-[acp]  (intracellular)
   Genes: MetaCyc_GI5B_235_MONOMER or MetaCyc_GI5B_930_MONOMER or MetaCyc_GI5B_2414_MONOMER

69. MNXR64043_i, EC 1.1.1.100
   H(+) + a cis-delta21-3-oxo-C40:1-[acp] + NADPH ⇌ a cis-delta21-3-hydroxyC40:1-[acp] + NADP(+)  (intracellular)

70. MNXR23882_i, EC 1.1.1.100
   H(+) + NADPH + a 3-oxo-palmitoyl-[acp] ⇌ an (R)-3-hydroxypalmitoyl-[acp] + NADP(+)  (intracellular)

71. MNXR20008_i, EC 4.2.1.59
   H2O + a trans hexadecenoyl-[acp] ⇌ an (R)-3-hydroxypalmitoyl-[acp]  (intracellular)

72. MNXR64021_i, EC 1.1.1.100
   H(+) + a cis-delta11-3-oxo-C30:1-[acp] + NADPH ⇌ a cis-delta11-3-hydroxyC30:1-[acp] + NADP(+)  (intracellular)

73. MNXR64035_i, EC 1.1.1.100
   H(+) + a cis-delta9-3-oxo-C28:1-[acp] + NADPH ⇌ a cis-delta9-3-hydroxyC28:1-[acp] + NADP(+)  (intracellular)

74. MNXR64079_i, EC 1.1.1.100
   H(+) + a cis,cis-delta17,29-3-oxo-C48:2-[acp] + NADPH ⇌ a cis,cis-delta17,29-3-hydroxyC48:2-[acp] + NADP(+)  (intracellular)
   Genes: MetaCyc_GI5B_1660_MONOMER or MetaCyc_GI5B_2075_MONOMER or MetaCyc_GI5B_4267_MONOMER

75. MNXR21506_i, EC 1.1.1.100
   H(+) + a 3-oxo-glutaryl-[acp] methyl ester + NADPH ⇌ a 3R-hydroxyglutaryl-[acp] methyl ester + NADP(+)  (intracellular)

76. MNXR21507_i, EC 4.2.1.59
   a 3R-hydroxyglutaryl-[acp] methyl ester ⇌ an enoylglutaryl-[acp] methyl ester + H2O  (intracellular)

77. MNXR21508_i, EC 1.3.1.10
   H(+) + an enoylglutaryl-[acp] methyl ester + NADPH ⇌ a glutaryl-[acp] methyl ester + NADP(+)  (intracellular)

78. MNXR37413_i, EC 2.3.1.41
   a 3-oxo-pimelyl-[acp] methyl ester + CO(2) + holo-[acyl-carrier protein] ⇌ a glutaryl-[acp] methyl ester + a malonyl-[acp]  (intracellular)
   Genes: MetaCyc_GI5B_2073_MONOMER or MetaCyc_GI5B_2077_MONOMER or MetaCyc_GI5B_2431_MONOMER or MetaCyc_GI5B_4249_MONOMER or MetaCyc_GI5B_4264_MONOMER

79. MNXR37883_i, EC 2.3.1.41
   CO(2) + a 3-oxo-dodecanoyl-[acp] + holo-[acyl-carrier protein] ⇌ a decanoyl-[acp] + a malonyl-[acp]  (intracellular)
   Genes: MetaCyc_GI5B_2073_MONOMER or MetaCyc_GI5B_2077_MONOMER or MetaCyc_GI5B_2431_MONOMER or MetaCyc_GI5B_4249_MONOMER or MetaCyc_GI5B_4264_MONOMER

80. MNXR23872_i, EC 1.3.1.39
   H(+) + NADPH + a trans-Δ2-decenoyl-[acp] ⇌ NADP(+) + a decanoyl-[acp]  (intracellular)

81. MNXR63795_i, EC 2.3.1.41
   H(+) + a decanoyl-[acp] + malonyl-CoA ⇌ CoA + CO(2) + a 3-oxo-dodecanoyl-[acp]  (intracellular)
   Genes: MetaCyc_GI5B_1215_MONOMER or MetaCyc_GI5B_2437_MONOMER or MetaCyc_GI5B_235_MONOMER or MetaCyc_GI5B_930_MONOMER or MetaCyc_GI5B_2073_MONOMER or MetaCyc_GI5B_2077_MONOMER or MetaCyc_GI5B_2414_MONOMER or MetaCyc_GI5B_2431_MONOMER or MetaCyc_GI5B_4249_MONOMER or MetaCyc_GI5B_4264_MONOMER

82. MNXR23874_i, EC 1.1.1.100
   H(+) + NADPH + a 3-oxo-dodecanoyl-[acp] ⇌ a (R)-3-hydroxydodecanoyl-[acp] + NADP(+)  (intracellular)

83. MNXR23875_i, EC 4.2.1.59
   H2O + a trans dodec-2-enoyl-[acp] ⇌ a (R)-3-hydroxydodecanoyl-[acp]  (intracellular)

84. MNXR23888_i, EC 1.1.1.100
   H(+) + a 3-oxo-petroslinoyl-[acp] + NADPH ⇌ a (R)-3-hydroxypetroselinoyl-[acp] + NADP(+)  (intracellular)

85. MNXR23889_i, EC 4.2.1.-
   a petrosel-2-enoyl-[acp] + H2O ⇌ a (R)-3-hydroxypetroselinoyl-[acp]  (intracellular)

86. MNXR64039_i, EC 1.1.1.100
   H(+) + a cis-delta13-3-oxo-C32:1-[acp] + NADPH ⇌ a cis-delta13-3-hydroxyC32:1-[acp] + NADP(+)  (intracellular)

87. MNXR63690_i, EC 1.3.1.84
   H(+) + NADPH + acryloyl-CoA(4-) ⇌ NADP(+) + propanoyl-CoA  (intracellular)
   Genes: MetaCyc_GI5B_1247_MONOMER

88. MNXR63654_i
   H(+) + CoA + ATP + NADPH + 3-hydroxypropanoate ⇌ diphosphate(3-) + AMP + H2O + NADP(+) + propanoyl-CoA  (intracellular)
   Genes: MetaCyc_GI5B_1247_MONOMER

89. MNXR62077_i, EC 6.2.1.17
   diphosphate(3-) + AMP + propanoyl-CoA ⇌ CoA + ATP + propionate  (intracellular)
   Genes: MetaCyc_GI5B_1247_MONOMER

90. MNXR62078_i, EC 2.8.3.1
   acetate + propanoyl-CoA ⇌ acetyl-CoA(4-) + propionate  (intracellular)
   Genes: MetaCyc_GI5B_472_MONOMER

91. MNXR61852_i, EC 6.4.1.2
   H(+) + ADP + phosphate + malonyl-CoA ⇌ acetyl-CoA(4-) + ATP + bicarbonate  (intracellular)
   Genes: MetaCyc_GI5B_906_MONOMER or MetaCyc_GI5B_4081_MONOMER or MetaCyc_GI5B_877_MONOMER

92. MNXR62030_i, EC 6.4.1.4
   H(+) + ADP + phosphate + 3-methylglutaconyl-CoA ⇌ ATP + bicarbonate + 3-methylcrotonyl-CoA  (intracellular)
   Genes: MetaCyc_GI5B_95_MONOMER

93. R07641, EC 6.3.4.16, 6.3.5.5
   2 H(+) + carbamoyl phosphate(2-) + 2 ADP + phosphate ⇌ NH4(+) + 2 ATP + bicarbonate  (intracellular)
   Genes: MetaCyc_GI5B_972_MONOMER or MetaCyc_GI5B_973_MONOMER

94. MNXR20175_i, EC 6.3.4.14
   H(+) + a carboxylated-biotinylated [BCCP dimer] + ADP + phosphate ⇌ ATP + bicarbonate + a biotinylated [BCCP dimer]  (intracellular)
   Genes: MetaCyc_GI5B_4081_MONOMER or MetaCyc_GI5B_4016_MONOMER

95. MNXR6776_i, EC 4.1.1.31
   oxaloacetate + phosphate ⇌ bicarbonate + phosphoenolpyruvate  (intracellular)
   Genes: MetaCyc_GI5B_1813_MONOMER

96. MNXR62331_i, EC 1.2.1.27
   H(+) + NADH(2-) + bicarbonate + propanoyl-CoA ⇌ CoA + H2O + NAD(+) + (S)-methylmalonate semialdehyde  (intracellular)
   Genes: MetaCyc_GI5B_3826_MONOMER

97. RXN-14056
   (R)-methylmalonate-semialdehyde ⇌ (S)-methylmalonate semialdehyde  (intracellular)

98. MNXR64215_i, EC 1.1.1.-
   H2O + 2 NAD(+) + UDP-N-acetyl-alpha-D-mannosamine ⇌ 3 H(+) + 2 NADH(2-) + UDP-N-acetyl-beta-D-mannosaminouronate  (intracellular)
   Genes: MetaCyc_GI5B_2503_MONOMER

99. MNXR56888_i, EC 2.4.1.180
   H(+) + UDP + beta-D-ManNAcA-(1->4)-alpha-D-GlcNAc-1-diphospho-ditrans,octacis-undecaprenol ⇌ N-acetyl-D-glucosaminyldiphospho-ditrans,octacis-undecaprenol + UDP-N-acetyl-beta-D-mannosaminouronate  (intracellular)

100. UDP-N-acetyl-D-glucosamine:undecaprenyl-phosphate N-acetyl-D-glucosamine phosphotransferase, EC 2.7.8.33
   UDP-N-acetyl-alpha-D-glucosamine(2-) + ditrans,octacis-undecaprenyl phosphate ⇌ N-acetyl-D-glucosaminyldiphospho-ditrans,octacis-undecaprenol + UMP(2-)  (intracellular)
   Genes: MetaCyc_GI5B_1313_MONOMER

101. MNXR36198_i, EC 2.7.8.13
   UDP-N-acetylmuramoyl-L-alanyl-gamma-D-glutamyl-L-lysyl-D-alanyl-D-alanine(3-) + ditrans,octacis-undecaprenyl phosphate ⇌ undecaprenyldiphosphonato-N-acetylmuramoyl-L-alanyl-D-gamma-glutamyl-L-lysyl-D-alanyl-D-alanine + UMP(2-)  (intracellular)
   Genes: MetaCyc_GI5B_3576_MONOMER

102. RXN-14025
   UMP(2-) + H2O ⇌ uridine + phosphate  (intracellular)

103. MNXR6175_i, EC 3.2.2.3
   H2O + uridine ⇌ uracil + aldehydo-D-ribose  (intracellular)

104. MNXR5507_i, EC 3.2.2.-
   H2O + cytidine ⇌ aldehydo-D-ribose + cytosine  (intracellular)

105. MNXR24172_i, EC 3.2.2.1
   H2O + guanosine ⇌ aldehydo-D-ribose + guanine  (intracellular)

106. MNXR24255_i
   beta-D-ribose ⇌ aldehydo-D-ribose  (intracellular)

107. MNXR63854_i, EC 2.4.2.29
   7-ammoniomethyl-7-deazaguanine + a guanine34 in tRNA ⇌ a 7-aminomethyl-7-deazaguanosine34 in tRNA + guanine  (intracellular)
   Genes: MetaCyc_GI5B_3353_MONOMER

108. MNXR24120_i, EC 2.4.99.17
   2 H(+) + an epoxyqueuosine34 in tRNA + adenine + L-methionine zwitterion ⇌ a 7-aminomethyl-7-deazaguanosine34 in tRNA + S-adenosyl-L-methionine  (intracellular)
   Genes: MetaCyc_GI5B_3352_MONOMER

109. MNXR17541_i, EC 2.1.1.-
   H(+) + S-adenosyl-L-homocysteine + cobalt-precorrin-7 ⇌ S-adenosyl-L-methionine + cobalt-precorrin-6B  (intracellular)
   Genes: MetaCyc_GI5B_1741_MONOMER

110. MNXR1262_i
   H(+) + cobalt-precorrin-6A + NADPH ⇌ cobalt-precorrin-6B + NADP(+)  (intracellular)

111. MNXR64051_i, EC 1.1.1.100
   H(+) + a cis-delta15-3-oxo-C34:1-[acp] + NADPH ⇌ a cis-delta15-3-hydroxyC34:1-[acp] + NADP(+)  (intracellular)

112. MNXR64059_i, EC 1.1.1.100
   H(+) + a cis,cis-delta19,37-3-oxo-C56:2-[acp] + NADPH ⇌ a cis,cis-delta19,37-3-hydroxy-C56:2-[acp] + NADP(+)  (intracellular)
   Genes: MetaCyc_GI5B_1660_MONOMER or MetaCyc_GI5B_2075_MONOMER or MetaCyc_GI5B_4267_MONOMER

113. MNXR64065_i, EC 1.1.1.100
   H(+) + a cis,cis-delta15,27-3-oxo-C46:2-[acp] + NADPH ⇌ a cis,cis-delta15,27-3-hydroxyC46:2-[acp] + NADP(+)  (intracellular)
   Genes: MetaCyc_GI5B_1660_MONOMER or MetaCyc_GI5B_2075_MONOMER or MetaCyc_GI5B_4267_MONOMER

114. MNXR64073_i, EC 1.1.1.100
   H(+) + a cis,cis-delta9,27-3-oxo-C46:2-[acp] + NADPH ⇌ a cis,cis-delta9,27-3-hydroxyC46:2-[acp] + NADP(+)  (intracellular)
   Genes: MetaCyc_GI5B_1660_MONOMER or MetaCyc_GI5B_2075_MONOMER or MetaCyc_GI5B_4267_MONOMER

115. MNXR64052_i, EC 1.1.1.100
   H(+) + a cis-delta7-3-oxo-C26:1-[acp] + NADPH ⇌ a cis-delta7-3-hydroxyC26:1-[acp] + NADP(+)  (intracellular)

116. MNXR23878_i, EC 1.1.1.100
   H(+) + NADPH + a 3-oxo-myristoyl-[acp] ⇌ NADP(+) + an (3R)-3-hydroxymyristoyl-[acp]  (intracellular)

117. MNXR23879_i, EC 4.2.1.59
   H2O + a trans tetradec-2-enoyl-[acp] ⇌ an (3R)-3-hydroxymyristoyl-[acp]  (intracellular)
   Genes: MetaCyc_GI5B_1807_MONOMER or MetaCyc_GI5B_235_MONOMER or MetaCyc_GI5B_930_MONOMER or MetaCyc_GI5B_2414_MONOMER

118. MNXR38095_i, EC 2.3.1.129
   UDP-N-acetyl-alpha-D-glucosamine(2-) + an (3R)-3-hydroxymyristoyl-[acp] ⇌ UDP-3-O-[(3R)-3-hydroxytetradecanoyl]-N-acetyl-alpha-D-glucosamine + holo-[acyl-carrier protein]  (intracellular)
   Genes: MetaCyc_GI5B_1808_MONOMER

119. MNXR64018_i, EC 2.3.1.41
   a cis-delta19-C38:1-[acp] + a malonyl-[acp] ⇌ a cis-delta21-3-oxo-C40:1-[acp] + CO(2) + holo-[acyl-carrier protein]  (intracellular)
   Genes: MetaCyc_GI5B_2073_MONOMER or MetaCyc_GI5B_2077_MONOMER or MetaCyc_GI5B_2431_MONOMER or MetaCyc_GI5B_4249_MONOMER or MetaCyc_GI5B_4264_MONOMER

120. RXN3O-1803
   a palmitoyl-[acp] + a malonyl-[acp] ⇌ a 3-oxo-stearoyl-[acp] + CO(2) + holo-[acyl-carrier protein]  (intracellular)
   Genes: MetaCyc_GI5B_235_MONOMER or MetaCyc_GI5B_930_MONOMER or MetaCyc_GI5B_2073_MONOMER or MetaCyc_GI5B_2077_MONOMER or MetaCyc_GI5B_2414_MONOMER or MetaCyc_GI5B_2431_MONOMER or MetaCyc_GI5B_4249_MONOMER or MetaCyc_GI5B_4264_MONOMER

121. MNXR63788_i, EC 2.3.1.41
   H(+) + a palmitoyl-[acp] + malonyl-CoA ⇌ a 3-oxo-stearoyl-[acp] + CoA + CO(2)  (intracellular)
   Genes: MetaCyc_GI5B_1215_MONOMER or MetaCyc_GI5B_2437_MONOMER or MetaCyc_GI5B_2073_MONOMER or MetaCyc_GI5B_2077_MONOMER or MetaCyc_GI5B_2431_MONOMER or MetaCyc_GI5B_4249_MONOMER or MetaCyc_GI5B_4264_MONOMER

122. MNXR23932_i, EC 1.1.1.100
   H(+) + a 3-oxo-stearoyl-[acp] + NADPH ⇌ a (R)-3-hydroxystearoyl-[acp] + NADP(+)  (intracellular)
   Genes: MetaCyc_GI5B_235_MONOMER or MetaCyc_GI5B_930_MONOMER or MetaCyc_GI5B_1660_MONOMER or MetaCyc_GI5B_2075_MONOMER or MetaCyc_GI5B_2414_MONOMER or MetaCyc_GI5B_4267_MONOMER

123. MNXR23933_i, EC 4.2.1.59
   a trans-octadec-2-enoyl-[acp] + H2O ⇌ a (R)-3-hydroxystearoyl-[acp]  (intracellular)

124. MNXR24130_i, EC 1.1.1.100
   H(+) + a 3-oxo-cis-Δ5-dodecenoyl-[acp] + NADPH ⇌ a 3R-hydroxy cis Δ5-dodecenoyl-[acp] + NADP(+)  (intracellular)
   Genes: MetaCyc_GI5B_1660_MONOMER or MetaCyc_GI5B_2075_MONOMER or MetaCyc_GI5B_4267_MONOMER

125. MNXR24131_i, EC 4.2.1.59
   a trans-Δ3-cis-Δ5-dodecenoyl-[acp] + H2O ⇌ a 3R-hydroxy cis Δ5-dodecenoyl-[acp]  (intracellular)

126. MNXR36761_i, EC 1.14.13.-
   H2O + NADP(+) + 6-methoxy-2-octaprenylhydroquinone ⇌ H(+) + 2-methoxy-6-(all-trans-octaprenyl)phenol + dioxygen + NADPH  (intracellular)
   Genes: MetaCyc_GI5B_3739_MONOMER

127. MNXR26753_i, EC 1.10.3.9
   2 plastoquinol-9 + dioxygen ⇌ 2 plastoquinone-9 + 2 H2O + 4 hnu  (intracellular)
   Genes: MetaCyc_GI5B_984_MONOMER or MetaCyc_GI5B_993_MONOMER

128. MNXR62581_i, EC 1.6.5.2
   H(+) + plastoquinone-9 + NADPH ⇌ plastoquinol-9 + NADP(+)  (intracellular)

129. MNXR64011_i, EC 1.1.1.100
   H(+) + a cis,cis-delta13,31-3-oxo-C50:2-[acp] + NADPH ⇌ a cis,cis-delta13,31-3-hydroxy C50:2-[acp] + NADP(+)  (intracellular)
   Genes: MetaCyc_GI5B_1660_MONOMER or MetaCyc_GI5B_2075_MONOMER or MetaCyc_GI5B_4267_MONOMER

130. MNXR24442_i, EC 1.1.1.100
   NADPH + a 3-oxo-behenoyl-[acp] ⇌ NADP(+) + a (R)-3-hydroxybehenoyl-[acp]  (intracellular)
   Genes: MetaCyc_GI5B_1660_MONOMER or MetaCyc_GI5B_2075_MONOMER or MetaCyc_GI5B_4267_MONOMER

131. MNXR24505_i, EC 4.2.1.-
   H2O + a trans-docos-2-enoyl-[acp] ⇌ a (R)-3-hydroxybehenoyl-[acp]  (intracellular)

132. MNXR23868_i, EC 1.1.1.100
   H(+) + NADPH + a 3-oxo-octanoyl-[acp] ⇌ a (R)-3-hydroxyoctanoyl-[acp] + NADP(+)  (intracellular)

133. MNXR20007_i, EC 4.2.1.59
   H2O + a trans oct-2-enoyl-[acp] ⇌ a (R)-3-hydroxyoctanoyl-[acp]  (intracellular)

134. MNXR64037_i, EC 1.1.1.100
   H(+) + a cis,cis-delta9,21-3-oxo-C40:2-[acp] + NADPH ⇌ a cis,cis-delta9,21-3-hydroxyC40:2-[acp] + NADP(+)  (intracellular)
   Genes: MetaCyc_GI5B_1660_MONOMER or MetaCyc_GI5B_2075_MONOMER or MetaCyc_GI5B_4267_MONOMER

135. MNXR64025_i, EC 1.1.1.100
   H(+) + a cis,cis-delta17,35-3-oxo-C54:2-[acp] + NADPH ⇌ a cis,cis-delta17,35-3-hydroxyC54:2-[acp] + NADP(+)  (intracellular)
   Genes: MetaCyc_GI5B_1660_MONOMER or MetaCyc_GI5B_2075_MONOMER or MetaCyc_GI5B_4267_MONOMER

136. RXN3O-5293
   a stearoyl-[acp] + NADP(+) ⇌ a trans-octadec-2-enoyl-[acp] + NADPH + H(+)  (intracellular)
   Genes: MetaCyc_GI5B_235_MONOMER or MetaCyc_GI5B_930_MONOMER or MetaCyc_GI5B_2414_MONOMER

137. MNXR23934_i, EC 1.3.1.9
   H(+) + NADH(2-) + a trans-octadec-2-enoyl-[acp] ⇌ a stearoyl-[acp] + NAD(+)  (intracellular)

138. RXN3O-5304
   a stearoyl-[acp] + CoA ⇌ stearoyl-CoA(4-) + holo-[acyl-carrier protein]  (intracellular)
   Genes: MetaCyc_GI5B_235_MONOMER or MetaCyc_GI5B_930_MONOMER or MetaCyc_GI5B_2414_MONOMER